Valine, leucine and isoleucine biosynthesis - Alteromonas sp. B31-7
KEGG pathway altb00290
Organism: Alteromonas sp. B31-7 (Prokaryotes > Bacteria > other Gammaproteobacteria > Alteromonas)
The steps and any description are KEGG's general ones. This genome's genes are matched to them by orthology.
Only part of this genome's gene assignments is listed here.
Class: Metabolism > Amino acid metabolism

## Valine/isoleucine biosynthesis, pyruvate => valine / 2-oxobutanoate => isoleucine (module M00019, complete in this genome)
1) Pyruvate => (S)-2-Acetolactate. (S)-2-Acetolactate + CO2 <=> 2 Pyruvate (R00226, EC 2.2.1.6). Catalysed by acetolactate synthase I/III small subunit: ilvN (IUA53_17690).
2) (S)-2-Acetolactate <=> 3-Hydroxy-3-methyl-2-oxobutanoic acid (R05071, EC 1.1.1.86). Catalysed by ketol-acid reductoisomerase: ilvC (IUA53_19835).
3) 3-Hydroxy-3-methyl-2-oxobutanoic acid <=> (R)-2,3-Dihydroxy-3-methylbutanoate. (R)-2,3-Dihydroxy-3-methylbutanoate + NADP+ <=> 3-Hydroxy-3-methyl-2-oxobutanoic acid + NADPH + H+ (R04440, EC 1.1.1.86). Catalysed by ketol-acid reductoisomerase: ilvC.
Alternative to steps 2-3: (S)-2-Acetolactate => (R)-2,3-Dihydroxy-3-methylbutanoate. (R)-2,3-Dihydroxy-3-methylbutanoate + NADP+ <=> (S)-2-Acetolactate + NADPH + H+ (R04439, EC 1.1.1.86). Catalysed by ketol-acid reductoisomerase: ilvC.
4) (R)-2,3-Dihydroxy-3-methylbutanoate => 3-Methyl-2-oxobutanoic acid. (R)-2,3-Dihydroxy-3-methylbutanoate <=> 3-Methyl-2-oxobutanoic acid + H2O (R04441, EC 4.2.1.9). Catalysed by dihydroxy-acid dehydratase: ilvD (IUA53_19815).
5) 3-Methyl-2-oxobutanoic acid => L-Valine. Reaction R01214.
6) New starting compound: 2-Oxobutanoate => (S)-2-Aceto-2-hydroxybutanoate. Pyruvate + 2-Oxobutanoate <=> (S)-2-Aceto-2-hydroxybutanoate + CO2 (R08648, EC 2.2.1.6). Catalysed by acetolactate synthase I/III small subunit: ilvN.
7) (S)-2-Aceto-2-hydroxybutanoate <=> (R)-3-Hydroxy-3-methyl-2-oxopentanoate (R05069, EC 1.1.1.86). Catalysed by ketol-acid reductoisomerase: ilvC.
8) (R)-3-Hydroxy-3-methyl-2-oxopentanoate <=> (R)-2,3-Dihydroxy-3-methylpentanoate. (R)-2,3-Dihydroxy-3-methylpentanoate + NADP+ <=> (R)-3-Hydroxy-3-methyl-2-oxopentanoate + NADPH + H+ (R05068, EC 1.1.1.86). Catalysed by ketol-acid reductoisomerase: ilvC.
9) (R)-2,3-Dihydroxy-3-methylpentanoate => (S)-3-Methyl-2-oxopentanoic acid. (R)-2,3-Dihydroxy-3-methylpentanoate <=> (S)-3-Methyl-2-oxopentanoic acid + H2O (R05070, EC 4.2.1.9). Catalysed by dihydroxy-acid dehydratase: ilvD.
10) (S)-3-Methyl-2-oxopentanoic acid => L-Isoleucine. Reaction R02199.

## Leucine biosynthesis, 2-oxoisovalerate => 2-oxoisocaproate (module M00432, complete in this genome)
1) 3-Methyl-2-oxobutanoic acid + Acetyl-CoA => alpha-Isopropylmalate. alpha-Isopropylmalate + CoA <=> Acetyl-CoA + 3-Methyl-2-oxobutanoic acid + H2O (R01213, EC 2.3.3.13). Catalysed by 2-isopropylmalate synthase: leuA (IUA53_15620).
2) alpha-Isopropylmalate <=> (2R,3S)-3-Isopropylmalate. alpha-Isopropylmalate <=> 2-Isopropylmaleate + H2O (R03968, EC 4.2.1.33). Catalysed by 3-isopropylmalate/(R)-2-methylmalate dehydratase large subunit: leuC (IUA53_15630); 3-isopropylmalate/(R)-2-methylmalate dehydratase small subunit: leuD (IUA53_15635). Then: (2R,3S)-3-Isopropylmalate <=> 2-Isopropylmaleate + H2O (R04001, EC 4.2.1.33). Catalysed by 3-isopropylmalate/(R)-2-methylmalate dehydratase large subunit: leuC; 3-isopropylmalate/(R)-2-methylmalate dehydratase small subunit: leuD.
3) (2R,3S)-3-Isopropylmalate => 4-Methyl-2-oxopentanoate. (2R,3S)-3-Isopropylmalate + NAD+ <=> (2S)-2-Isopropyl-3-oxosuccinate + NADH + H+ (R04426, EC 1.1.1.85). Catalysed by 3-isopropylmalate dehydrogenase: leuB (IUA53_15625). Then: 4-Methyl-2-oxopentanoate + CO2 <=> (2S)-2-Isopropyl-3-oxosuccinate (R01652). Non-enzymatic.

## Isoleucine biosynthesis, pyruvate => 2-oxobutanoate (module M00535, partly present)
1) Pyruvate => (R)-2-Methylmalate. Reaction R07399.
2) (R)-2-Methylmalate => 2-Methylmaleate. (R)-2-Methylmalate <=> 2-Methylmaleate + H2O (R03896, EC 4.2.1.35). Catalysed by 3-isopropylmalate/(R)-2-methylmalate dehydratase large subunit: leuC; 3-isopropylmalate/(R)-2-methylmalate dehydratase small subunit: leuD.
3) 2-Methylmaleate => D-erythro-3-Methylmalate. 2-Methylmaleate + H2O <=> D-erythro-3-Methylmalate (R03898, EC 4.2.1.35). Catalysed by 3-isopropylmalate/(R)-2-methylmalate dehydratase large subunit: leuC; 3-isopropylmalate/(R)-2-methylmalate dehydratase small subunit: leuD.
4) D-erythro-3-Methylmalate => 2-Oxobutanoate. 2-Oxobutanoate + CO2 + NADH + H+ <=> D-erythro-3-Methylmalate + NAD+ (R00994, EC 1.1.1.85). Catalysed by 3-isopropylmalate dehydrogenase: leuB.

## Further reactions
L-Threonine => 2-Oxobutanoate. L-Threonine <=> 2-Oxobutanoate + Ammonia (R00996, EC 4.3.1.19). Catalysed by threonine dehydratase: IUA53_03175.

## Modules complete in this genome
Valine/isoleucine biosynthesis, pyruvate => valine / 2-oxobutanoate => isoleucine (M00019)
Isoleucine biosynthesis, threonine => 2-oxobutanoate => isoleucine (M00570)
Leucine biosynthesis, 2-oxoisovalerate => 2-oxoisocaproate (M00432)
